Pathway: Fatty acid biosynthesis - Blattabacterium sp. (Cryptocercus kyebangensis)
KEGG pathway blck00061
Organism: Blattabacterium sp. (Cryptocercus kyebangensis) (Prokaryotes > Bacteria > Bacteroidota > Blattabacterium)
Genes are placed on KEGG's reference pathway by orthology. The organism may not use every step.
Class: Metabolism > Lipid metabolism

## Fatty acid biosynthesis, elongation (module M00083, complete in this genome)
(1) Acetyl-[acyl-carrier protein] + Malonyl-[acyl-carrier protein] => Acetoacetyl-[acp]. Acetyl-[acyl-carrier protein] + Malonyl-[acyl-carrier protein] <=> Acetoacetyl-[acp] + CO2 + Acyl-carrier protein (R04355, EC 2.3.1.179). Catalysed by 3-oxoacyl-[acyl-carrier-protein] synthase II: fabF (DM815_00370).
(2) Acetoacetyl-[acp] <=> (3R)-3-Hydroxybutanoyl-[acyl-carrier protein]. (3R)-3-Hydroxybutanoyl-[acyl-carrier protein] + NADP+ <=> Acetoacetyl-[acp] + NADPH + H+ (R04533, EC 1.1.1.100). Catalysed by 3-oxoacyl-[acyl-carrier protein] reductase: fabG (DM815_00285).
(3) (3R)-3-Hydroxybutanoyl-[acyl-carrier protein] <=> But-2-enoyl-[acyl-carrier protein]. (3R)-3-Hydroxybutanoyl-[acyl-carrier protein] <=> But-2-enoyl-[acyl-carrier protein] + H2O (R04428, EC 4.2.1.59). Catalysed by UDP-3-O-[3-hydroxymyristoyl] N-acetylglucosamine deacetylase / 3-hydroxyacyl-[acyl-carrier-protein] dehydratase: fabZ (DM815_00190).
(4) But-2-enoyl-[acyl-carrier protein] <=> Butyryl-[acp]. Butyryl-[acp] + NAD+ <=> But-2-enoyl-[acyl-carrier protein] + NADH + H+ (R04429, EC 1.3.1.9). Catalysed by enoyl-[acyl-carrier protein] reductase I: DM815_01705. Alternatively: Butyryl-[acp] + NADP+ <=> But-2-enoyl-[acyl-carrier protein] + NADPH + H+ (R04430, EC 1.3.1.10). Catalysed by enoyl-[acyl-carrier protein] reductase I: DM815_01705.
(5) Butyryl-[acp] + Malonyl-[acyl-carrier protein] => 3-Oxohexanoyl-[acp]. Butyryl-[acp] + Malonyl-[acyl-carrier protein] <=> 3-Oxohexanoyl-[acp] + CO2 + Acyl-carrier protein (R04952, EC 2.3.1.179). Catalysed by 3-oxoacyl-[acyl-carrier-protein] synthase II: fabF.
(6) 3-Oxohexanoyl-[acp] <=> (3R)-3-Hydroxyhexanoyl-[acyl-carrier protein]. (3R)-3-Hydroxyhexanoyl-[acyl-carrier protein] + NADP+ <=> 3-Oxohexanoyl-[acp] + NADPH + H+ (R04953, EC 1.1.1.100). Catalysed by 3-oxoacyl-[acyl-carrier protein] reductase: fabG.
(7) (3R)-3-Hydroxyhexanoyl-[acyl-carrier protein] <=> trans-Hex-2-enoyl-[acp]. (3R)-3-Hydroxyhexanoyl-[acyl-carrier protein] <=> trans-Hex-2-enoyl-[acp] + H2O (R04954, EC 4.2.1.59). Catalysed by UDP-3-O-[3-hydroxymyristoyl] N-acetylglucosamine deacetylase / 3-hydroxyacyl-[acyl-carrier-protein] dehydratase: fabZ.
(8) trans-Hex-2-enoyl-[acp] <=> Hexanoyl-[acp]. Hexanoyl-[acp] + NAD+ <=> trans-Hex-2-enoyl-[acp] + NADH + H+ (R04955, EC 1.3.1.9). Catalysed by enoyl-[acyl-carrier protein] reductase I: DM815_01705. Alternatively: Hexanoyl-[acp] + NADP+ <=> trans-Hex-2-enoyl-[acp] + NADPH + H+ (R04956, EC 1.3.1.10). Catalysed by enoyl-[acyl-carrier protein] reductase I: DM815_01705.
(9) Hexanoyl-[acp] + Malonyl-[acyl-carrier protein] => 3-Oxooctanoyl-[acp]. Hexanoyl-[acp] + Malonyl-[acyl-carrier protein] <=> 3-Oxooctanoyl-[acp] + CO2 + Acyl-carrier protein (R04957, EC 2.3.1.179). Catalysed by 3-oxoacyl-[acyl-carrier-protein] synthase II: fabF.
(10) 3-Oxooctanoyl-[acp] <=> (3R)-3-Hydroxyoctanoyl-[acyl-carrier protein]. (3R)-3-Hydroxyoctanoyl-[acyl-carrier protein] + NADP+ <=> 3-Oxooctanoyl-[acp] + NADPH + H+ (R04536, EC 1.1.1.100). Catalysed by 3-oxoacyl-[acyl-carrier protein] reductase: fabG.
(11) (3R)-3-Hydroxyoctanoyl-[acyl-carrier protein] <=> trans-Oct-2-enoyl-[acp]. (3R)-3-Hydroxyoctanoyl-[acyl-carrier protein] <=> trans-Oct-2-enoyl-[acp] + H2O (R04537, EC 4.2.1.59). Catalysed by UDP-3-O-[3-hydroxymyristoyl] N-acetylglucosamine deacetylase / 3-hydroxyacyl-[acyl-carrier-protein] dehydratase: fabZ.
(12) trans-Oct-2-enoyl-[acp] <=> Octanoyl-[acp]. Octanoyl-[acp] + NAD+ <=> trans-Oct-2-enoyl-[acp] + NADH + H+ (R04958, EC 1.3.1.9). Catalysed by enoyl-[acyl-carrier protein] reductase I: DM815_01705. Alternatively: Octanoyl-[acp] + NADP+ <=> trans-Oct-2-enoyl-[acp] + NADPH + H+ (R04959, EC 1.3.1.10). Catalysed by enoyl-[acyl-carrier protein] reductase I: DM815_01705.
(13) Octanoyl-[acp] + Malonyl-[acyl-carrier protein] => 3-Oxodecanoyl-[acp]. Octanoyl-[acp] + Malonyl-[acyl-carrier protein] <=> 3-Oxodecanoyl-[acp] + CO2 + Acyl-carrier protein (R04960, EC 2.3.1.179). Catalysed by 3-oxoacyl-[acyl-carrier-protein] synthase II: fabF.
(14) 3-Oxodecanoyl-[acp] <=> (3R)-3-Hydroxydecanoyl-[acyl-carrier protein]. (3R)-3-Hydroxydecanoyl-[acyl-carrier protein] + NADP+ <=> 3-Oxodecanoyl-[acp] + NADPH (R04534, EC 1.1.1.100). Catalysed by 3-oxoacyl-[acyl-carrier protein] reductase: fabG.
(15) (3R)-3-Hydroxydecanoyl-[acyl-carrier protein] <=> trans-Dec-2-enoyl-[acp]. (3R)-3-Hydroxydecanoyl-[acyl-carrier protein] <=> trans-Dec-2-enoyl-[acp] + H2O (R04535, EC 4.2.1.59). Catalysed by UDP-3-O-[3-hydroxymyristoyl] N-acetylglucosamine deacetylase / 3-hydroxyacyl-[acyl-carrier-protein] dehydratase: fabZ.
(16) trans-Dec-2-enoyl-[acp] <=> Decanoyl-[acp]. Decanoyl-[acp] + NAD+ <=> trans-Dec-2-enoyl-[acp] + NADH + H+ (R04961, EC 1.3.1.9). Catalysed by enoyl-[acyl-carrier protein] reductase I: DM815_01705. Alternatively: Decanoyl-[acp] + NADP+ <=> trans-Dec-2-enoyl-[acp] + NADPH + H+ (R04962, EC 1.3.1.10). Catalysed by enoyl-[acyl-carrier protein] reductase I: DM815_01705.
(17) Decanoyl-[acp] + Malonyl-[acyl-carrier protein] => 3-Oxododecanoyl-[acp]. Decanoyl-[acp] + Malonyl-[acyl-carrier protein] <=> 3-Oxododecanoyl-[acp] + CO2 + Acyl-carrier protein (R04963, EC 2.3.1.179). Catalysed by 3-oxoacyl-[acyl-carrier-protein] synthase II: fabF.
(18) 3-Oxododecanoyl-[acp] <=> (3R)-3-Hydroxydodecanoyl-[acyl-carrier protein]. (3R)-3-Hydroxydodecanoyl-[acyl-carrier protein] + NADP+ <=> 3-Oxododecanoyl-[acp] + NADPH + H+ (R04964, EC 1.1.1.100). Catalysed by 3-oxoacyl-[acyl-carrier protein] reductase: fabG.
(19) (3R)-3-Hydroxydodecanoyl-[acyl-carrier protein] <=> trans-Dodec-2-enoyl-[acp]. (3R)-3-Hydroxydodecanoyl-[acyl-carrier protein] <=> trans-Dodec-2-enoyl-[acp] + H2O (R04965, EC 4.2.1.59). Catalysed by UDP-3-O-[3-hydroxymyristoyl] N-acetylglucosamine deacetylase / 3-hydroxyacyl-[acyl-carrier-protein] dehydratase: fabZ.
(20) trans-Dodec-2-enoyl-[acp] <=> Dodecanoyl-[acyl-carrier protein]. Dodecanoyl-[acyl-carrier protein] + NAD+ <=> trans-Dodec-2-enoyl-[acp] + NADH + H+ (R04724, EC 1.3.1.9). Catalysed by enoyl-[acyl-carrier protein] reductase I: DM815_01705. Alternatively: Dodecanoyl-[acyl-carrier protein] + NADP+ <=> trans-Dodec-2-enoyl-[acp] + NADPH + H+ (R04725, EC 1.3.1.10). Catalysed by enoyl-[acyl-carrier protein] reductase I: DM815_01705.
(21) Dodecanoyl-[acyl-carrier protein] + Malonyl-[acyl-carrier protein] => 3-Oxotetradecanoyl-[acp]. Dodecanoyl-[acyl-carrier protein] + Malonyl-[acyl-carrier protein] <=> 3-Oxotetradecanoyl-[acp] + CO2 + Acyl-carrier protein (R04726, EC 2.3.1.179). Catalysed by 3-oxoacyl-[acyl-carrier-protein] synthase II: fabF.
(22) 3-Oxotetradecanoyl-[acp] <=> (3R)-3-Hydroxytetradecanoyl-[acyl-carrier protein]. (3R)-3-Hydroxytetradecanoyl-[acyl-carrier protein] + NADP+ <=> 3-Oxotetradecanoyl-[acp] + NADPH + H+ (R04566, EC 1.1.1.100). Catalysed by 3-oxoacyl-[acyl-carrier protein] reductase: fabG.
(23) (3R)-3-Hydroxytetradecanoyl-[acyl-carrier protein] <=> trans-Tetradec-2-enoyl-[acp]. (3R)-3-Hydroxytetradecanoyl-[acyl-carrier protein] <=> trans-Tetradec-2-enoyl-[acp] + H2O (R04568, EC 4.2.1.59). Catalysed by UDP-3-O-[3-hydroxymyristoyl] N-acetylglucosamine deacetylase / 3-hydroxyacyl-[acyl-carrier-protein] dehydratase: fabZ.
(24) trans-Tetradec-2-enoyl-[acp] <=> Tetradecanoyl-[acp]. Tetradecanoyl-[acp] + NAD+ <=> trans-Tetradec-2-enoyl-[acp] + NADH + H+ (R04966, EC 1.3.1.9). Catalysed by enoyl-[acyl-carrier protein] reductase I: DM815_01705. Alternatively: Tetradecanoyl-[acp] + NADP+ <=> trans-Tetradec-2-enoyl-[acp] + NADPH + H+ (R04967, EC 1.3.1.10). Catalysed by enoyl-[acyl-carrier protein] reductase I: DM815_01705.
(25) Tetradecanoyl-[acp] + Malonyl-[acyl-carrier protein] => 3-Oxohexadecanoyl-[acp]. Tetradecanoyl-[acp] + Malonyl-[acyl-carrier protein] <=> 3-Oxohexadecanoyl-[acp] + CO2 + Acyl-carrier protein (R04968, EC 2.3.1.179). Catalysed by 3-oxoacyl-[acyl-carrier-protein] synthase II: fabF.
(26) 3-Oxohexadecanoyl-[acp] <=> (3R)-3-Hydroxypalmitoyl-[acyl-carrier protein]. (3R)-3-Hydroxypalmitoyl-[acyl-carrier protein] + NADP+ <=> 3-Oxohexadecanoyl-[acp] + NADPH + H+ (R04543, EC 1.1.1.100). Catalysed by 3-oxoacyl-[acyl-carrier protein] reductase: fabG.
(27) (3R)-3-Hydroxypalmitoyl-[acyl-carrier protein] <=> trans-Hexadec-2-enoyl-[acp]. (3R)-3-Hydroxypalmitoyl-[acyl-carrier protein] <=> trans-Hexadec-2-enoyl-[acp] + H2O (R04544, EC 4.2.1.59). Catalysed by UDP-3-O-[3-hydroxymyristoyl] N-acetylglucosamine deacetylase / 3-hydroxyacyl-[acyl-carrier-protein] dehydratase: fabZ.
(28) trans-Hexadec-2-enoyl-[acp] <=> Hexadecanoyl-[acp]. Hexadecanoyl-[acp] + NAD+ <=> trans-Hexadec-2-enoyl-[acp] + NADH + H+ (R04969, EC 1.3.1.9). Catalysed by enoyl-[acyl-carrier protein] reductase I: DM815_01705. Alternatively: Hexadecanoyl-[acp] + NADP+ <=> trans-Hexadec-2-enoyl-[acp] + NADPH + H+ (R04970, EC 1.3.1.10). Catalysed by enoyl-[acyl-carrier protein] reductase I: DM815_01705.

## Fatty acid biosynthesis, initiation (module M00082, complete in this genome)
(1) Acetyl-CoA <=> Malonyl-CoA. ATP + Acetyl-CoA + HCO3- <=> ADP + Orthophosphate + Malonyl-CoA (R00742, EC 6.4.1.2). Catalysed by acetyl-CoA carboxylase, biotin carboxylase subunit: accC (DM815_02575); acetyl-CoA carboxylase carboxyl transferase subunit alpha: DM815_00750; acetyl-CoA carboxylase carboxyl transferase subunit beta: accD (DM815_02370); acetyl-CoA carboxylase biotin carboxyl carrier protein: accB (DM815_02570).
(2) Malonyl-CoA => Malonyl-[acyl-carrier protein]. Malonyl-CoA + Acyl-carrier protein <=> CoA + Malonyl-[acyl-carrier protein] (R01626, EC 2.3.1.39). Catalysed by [acyl-carrier-protein] S-malonyltransferase: fabD (DM815_02680).
(3) From the substrate of step 1: Acetyl-CoA => Acetyl-[acyl-carrier protein]. Reaction R01624. No gene is listed for this step.
(4) Acetyl-[acyl-carrier protein] + Malonyl-[acyl-carrier protein] => Acetoacetyl-[acp]. Reaction R04355 (fabF), as in step 1 of module M00083.
- Alternative to steps 3-4: Acetyl-CoA + Malonyl-[acyl-carrier protein] => Acetoacetyl-[acp]. Acetyl-CoA + Malonyl-[acyl-carrier protein] <=> Acetoacetyl-[acp] + CoA + CO2 (R10707, EC 2.3.1.180). Catalysed by 3-oxoacyl-[acyl-carrier-protein] synthase III: DM815_00530.

## Further reactions
- Acyl-[acyl-carrier protein] + Malonyl-[acyl-carrier protein] => 3-Oxoacyl-[acyl-carrier protein]. Acyl-[acyl-carrier protein] + Malonyl-[acyl-carrier protein] <=> 3-Oxoacyl-[acyl-carrier protein] + CO2 + Acyl-carrier protein (R02768, EC 2.3.1.179). Catalysed by 3-oxoacyl-[acyl-carrier-protein] synthase II: fabF.
- 3-Oxoacyl-[acyl-carrier protein] <=> (3R)-3-Hydroxyacyl-[acyl-carrier protein]. (3R)-3-Hydroxyacyl-[acyl-carrier protein] + NADP+ <=> 3-Oxoacyl-[acyl-carrier protein] + NADPH + H+ (R02767, EC 1.1.1.100). Catalysed by 3-oxoacyl-[acyl-carrier protein] reductase: fabG.
- (3R)-3-Hydroxyacyl-[acyl-carrier protein] <=> trans-2,3-Dehydroacyl-[acyl-carrier protein]. (3R)-3-Hydroxyacyl-[acyl-carrier protein] <=> trans-2,3-Dehydroacyl-[acyl-carrier protein] + H2O (R10208, EC 4.2.1.59). Catalysed by UDP-3-O-[3-hydroxymyristoyl] N-acetylglucosamine deacetylase / 3-hydroxyacyl-[acyl-carrier-protein] dehydratase: fabZ.
- trans-2,3-Dehydroacyl-[acyl-carrier protein] <=> Acyl-[acyl-carrier protein]. Acyl-[acyl-carrier protein] + NAD+ <=> trans-2,3-Dehydroacyl-[acyl-carrier protein] + NADH + H+ (R01403, EC 1.3.1.9). Catalysed by enoyl-[acyl-carrier protein] reductase I: DM815_01705.
- trans-2,3-Dehydroacyl-[acyl-carrier protein] <=> Acyl-[acyl-carrier protein]. Acyl-[acyl-carrier protein] + NADP+ <=> trans-2,3-Dehydroacyl-[acyl-carrier protein] + NADPH + H+ (R01404, EC 1.3.1.10). Catalysed by enoyl-[acyl-carrier protein] reductase I: DM815_01705.
- Hexadecanoyl-[acp] + Malonyl-[acyl-carrier protein] => 3-Oxostearoyl-[acp]. Hexadecanoyl-[acp] + Malonyl-[acyl-carrier protein] <=> 3-Oxostearoyl-[acp] + Acyl-carrier protein + CO2 (R07762, EC 2.3.1.179). Catalysed by 3-oxoacyl-[acyl-carrier-protein] synthase II: fabF.
- 3-Oxostearoyl-[acp] <=> (3R)-3-Hydroxyoctadecanoyl-[acyl-carrier protein]. 3-Oxostearoyl-[acp] + NADPH + H+ <=> (3R)-3-Hydroxyoctadecanoyl-[acyl-carrier protein] + NADP+ (R07763, EC 1.1.1.100). Catalysed by 3-oxoacyl-[acyl-carrier protein] reductase: fabG.
- (2E)-Octadecenoyl-[acp] <=> Octadecanoyl-[acyl-carrier protein]. (2E)-Octadecenoyl-[acp] + NADH + H+ <=> Octadecanoyl-[acyl-carrier protein] + NAD+ (R07765, EC 1.3.1.9). Catalysed by enoyl-[acyl-carrier protein] reductase I: DM815_01705.

## Other genes on the map
- DM815_00365: acyl carrier protein [K02078]

## Modules complete in this genome
- Fatty acid biosynthesis, initiation (M00082)
- Fatty acid biosynthesis, elongation (M00083)
